valine biosynthesis in an organism or community that the file does not name
Subsystem of SoFBA (taritkonuntakiet/dphil-fba-models), a genome-scale metabolic model of an organism or community that the file does not name. It holds 6 reactions and 11 genes.

1. ACETOLACTSYN-RXN:Acetolactate synthase (ACETOLACTSYN_RXN_p_day), EC 2.2.1.6
   2 PYRUVATE + PROTON -> CARBON-DIOXIDE + 2-ACETO-LACTATE  (compartment p)
   Genes: (SOLYC07G061940.2) or (SOLYC06G059880.2) or (SOLYC12G019300.1) or (SOLYC03G044330.1) or (SOLYC11G008780.1) or (SOLYC12G019310.1)

2. ACETOLACTREDUCTOISOM-RXN:Ketol-acid reductoisomerase (ACETOLACTREDUCTOISOM_RXN_p_day), EC 1.1.1.86
   PROTON + NADPH + 2-ACETO-LACTATE -> DIOH_ISOVALERATE + NADP  (compartment p)
   Genes: (SOLYC07G053280.2) or (SOLYC12G010840.1)

3. DIHYDROXYISOVALDEHYDRAT-RXN:Dihydroxy-acid dehydratase (DIHYDROXYISOVALDEHYDRAT_RXN_p_day), EC 4.2.1.9
   DIOH_ISOVALERATE -> 2-KETO-ISOVALERATE + WATER  (compartment p)
   Genes: (SOLYC00G024150.2) or (SOLYC05G053540.2) or (SOLYC12G043020.1)

4. ACETOLACTSYN-RXN:Acetolactate synthase (ACETOLACTSYN_RXN_p_night), EC 2.2.1.6
   2 PYRUVATE + PROTON -> CARBON-DIOXIDE + 2-ACETO-LACTATE  (compartment p)
   Genes: (SOLYC07G061940.2) or (SOLYC06G059880.2) or (SOLYC12G019300.1) or (SOLYC03G044330.1) or (SOLYC11G008780.1) or (SOLYC12G019310.1)

5. ACETOLACTREDUCTOISOM-RXN:Ketol-acid reductoisomerase (ACETOLACTREDUCTOISOM_RXN_p_night), EC 1.1.1.86
   2-ACETO-LACTATE + NADPH + PROTON -> NADP + DIOH_ISOVALERATE  (compartment p)
   Genes: (SOLYC07G053280.2) or (SOLYC12G010840.1)

6. DIHYDROXYISOVALDEHYDRAT-RXN:Dihydroxy-acid dehydratase (DIHYDROXYISOVALDEHYDRAT_RXN_p_night), EC 4.2.1.9
   DIOH_ISOVALERATE -> 2-KETO-ISOVALERATE + WATER  (compartment p)
   Genes: (SOLYC00G024150.2) or (SOLYC05G053540.2) or (SOLYC12G043020.1)